Oxidative Phosphorylation in an organism or community that the file does not name
Subsystem of SRR9205804.asm1 (Gibbons-Lab/2021_microbiome_course_data), a genome-scale metabolic model of an organism or community that the file does not name. It holds 23 reactions and 26 genes.
The model file names no subsystems; reactions are grouped by the subsystem or pathway that their identifiers have in BiGG, VMH, KEGG or MetaCyc, so a group may be only a fragment of its pathway.

- ATP [cytosol] + Calcium [extracellular space] + H2O [cytosol] => ADP [cytosol] + Calcium [cytosol] + H+ [cytosol] + Phosphate [cytosol]. Calcium transport via ABC system (EC 3.6.3.8), encoded by k141_7_202.
- 2 H+ [cytosol] + 0.5 O2 [cytosol] + Ubiquinol-8 [cytosol] => H2O [cytosol] + 2 H+ [extracellular space] + Ubiquinone-8 [cytosol]. Cytochrome oxidase bd (ubiquinol-8: 2 protons), encoded by k141_34_70 or k141_7_133.
- 2 H+ [cytosol] + 0.5 O2 [cytosol] + Ubiquinol-8 [cytosol] => H2O [cytosol] + 2 H+ [periplasm] + Ubiquinone-8 [cytosol]. Cytochrome oxidase bd (ubiquinol-8: 2 protons) (periplasm), encoded by k141_7_133 or (k141_7_133 and k141_7_134).
- Glycerol 3-phosphate + Ubiquinone-8 => Dihydroxyacetone phosphate + Ubiquinol-8 in the cytosol. Glycerol-3-phosphate dehydrogenase (ubiquinone-8), encoded by k141_58_119.
- Hydrogen [cytosol] + 2 H+ [cytosol] + Ubiquinone-8 [cytosol] => 2 H+ [periplasm] + Ubiquinol-8 [cytosol]. Hydrogenase (ubiquinone-8: 2 protons) (periplasm), encoded by k141_16_28.
- L-Lactate + Ubiquinone-8 => Pyruvate + Ubiquinol-8 in the cytosol. L-Lactate dehydrogenase (ubiquinone) (EC 1.1.2.3), encoded by k141_49_24 and k141_49_25.
- 4 H+ [cytosol] + NADH [cytosol] + Ubiquinone-8 [cytosol] => 3 H+ [periplasm] + NAD+ [cytosol] + Ubiquinol-8 [cytosol]. NADH dehydrogenase (ubiquinone-8 & 3 protons) (periplasm) (EC 1.6.5.3), encoded by (k141_16_27 and k141_16_28 and k141_16_30 and k141_16_33 and k141_16_34 and k141_16_36) or (k141_16_27 and k141_16_28 and k141_16_29 and k141_16_30 and k141_16_32 and k141_16_33 and k141_16_34) or (k141_16_27 and k141_16_28 and k141_16_29 and k141_16_30 and k141_16_32 and k141_16_33 and k141_16_34 and k141_16_36).
- H+ + NADH + Ubiquinone-8 => NAD+ + Ubiquinol-8 in the cytosol. NADH dehydrogenase (ubiquinone-8 ), encoded by k141_16_36 or (k141_16_28 and k141_16_29 and k141_16_30 and k141_16_32 and k141_16_33 and k141_16_34 and k141_16_35).
- NAD+ + NADPH => NADH + NADP+ in the cytosol. NAD transhydrogenase (EC 1.6.1.1, 1.6.1.2, 1.6.1.3), encoded by k141_60_61.
- 2 O2 + Ubiquinol-8 => 2 H+ + 2 Superoxide anion + Ubiquinone-8 in the cytosol. Quinol monooxygenase (Ubiquinol-8), no gene assigned.
- FADH2 + Ubiquinone-8 => FAD + Ubiquinol-8 in the cytosol. Succinate dehyrdogenase, encoded by k141_92_114.
- Ubiquinone-8 + Succinate => Fumarate + Ubiquinol-8 in the cytosol. Succinate dehydrogenase (irreversible), encoded by k141_46_55 or (k141_46_55 and k141_7_94).
- 2 H+ [periplasm] + NADH [cytosol] + NADP+ [cytosol] => 2 H+ [cytosol] + NAD+ [cytosol] + NADPH [cytosol]. NAD(P) transhydrogenase (periplasm) (EC 1.6.1.1), encoded by k141_60_61.
- H+ + NADPH + Oxidized thioredoxin => NADP+ + Reduced thioredoxin in the cytosol. Thioredoxin reductase (NADPH) (EC 1.6.4.5, 1.8.1.9), encoded by k141_33_172 or k141_38_120 or k141_84_36 or k141_92_72 or (k141_33_172 and k141_84_36).
- 2 H+ [cytosol] + Menaquinol 8 [cytosol] + 0.5 O2 [cytosol] => H2O [cytosol] + 2 H+ [periplasm] + Menaquinone 8 [cytosol]. Cytochrome oxidase bd (menaquinol-8: 2 protons) (periplasm), encoded by (k141_7_133 and k141_7_134) or (k141_58_35 and k141_7_133 and k141_7_134).
- Glycerol 3-phosphate + Menaquinone 8 => Dihydroxyacetone phosphate + Menaquinol 8 in the cytosol. Glycerol-3-phosphate dehydrogenase (menaquinone-8), encoded by k141_58_119.
- L-Lactate + Menaquinone 8 => Menaquinol 8 + Pyruvate in the cytosol. L-Lactate dehydrogenase (menaquinone) (EC 1.1.2.3), encoded by k141_49_24 and k141_49_25.
- H+ + Menaquinone 8 + NADH => Menaquinol 8 + NAD+ in the cytosol. NADH dehydrogenase (menaquinone-8 & 0 protons), encoded by (k141_16_27 and k141_16_28 and k141_16_29 and k141_16_30 and k141_16_34) or (k141_16_28 and k141_16_29 and k141_16_30 and k141_16_32 and k141_16_33 and k141_16_34 and k141_16_35).
- 4 H+ [cytosol] + Menaquinone 8 [cytosol] + NADH [cytosol] => 3 H+ [periplasm] + Menaquinol 8 [cytosol] + NAD+ [cytosol]. NADH dehydrogenase (menaquinone-8 & 3 protons) (periplasm) (EC 1.6.5.3), encoded by (k141_16_27 and k141_16_28 and k141_16_29 and k141_16_30 and k141_16_32 and k141_16_33 and k141_16_34) or (k141_16_27 and k141_16_28 and k141_16_29 and k141_16_30 and k141_16_32 and k141_16_33 and k141_16_34 and k141_16_36).
- H+ + Menaquinone 8 + NADPH => Menaquinol 8 + NADP+ in the cytosol. NADPH Quinone Reductase (Menaquinone-8), encoded by k141_16_44.
- 2-Demethylmenaquinone 8 [cytosol] + 4 H+ [cytosol] + NADH [cytosol] => 2-Demethylmenaquinol 8 [cytosol] + 3 H+ [periplasm] + NAD+ [cytosol]. NADH dehydrogenase (demethylmenaquinone-8 & 3 protons) (periplasm) (EC 1.6.5.3), encoded by (k141_16_27 and k141_16_28 and k141_16_29 and k141_16_30 and k141_16_32 and k141_16_33 and k141_16_34) or (k141_16_27 and k141_16_28 and k141_16_29 and k141_16_30 and k141_16_32 and k141_16_33 and k141_16_34 and k141_16_36).
- 2-Demethylmenaquinol 8 [cytosol] + Tetrathionate [periplasm] => 2-Demethylmenaquinone 8 [cytosol] + 2 H+ [periplasm] + 2 Thiosulfate [periplasm]. Tetrathionate Dehydrogenase Demethylmenaquinol 8 periplasm, no gene assigned.
- 2-Demethylmenaquinone 8 + H+ + NADH => 2-Demethylmenaquinol 8 + NAD+ in the cytosol. NADH dehydrogenase (demethylmenaquinone-8 & 0 protons), encoded by (k141_16_27 and k141_16_28 and k141_16_29 and k141_16_30 and k141_16_34) or (k141_16_28 and k141_16_29 and k141_16_30 and k141_16_32 and k141_16_33 and k141_16_34 and k141_16_35).

Genes: k141_7_202, k141_34_70, k141_7_133, k141_7_134, k141_58_35, k141_58_119, k141_16_28, k141_49_24, k141_49_25, k141_16_27, k141_16_29, k141_16_30, k141_16_34, k141_16_32, k141_16_33, k141_16_35, k141_16_36, k141_16_44, k141_60_61, k141_92_114, k141_46_55, k141_7_94, k141_33_172, k141_38_120, k141_84_36, k141_92_72